KB1 (AGStecher/OMM12-Resource): pentose phosphate pathway (partial)
Organism: Enterococcus faecalis
10 reactions and 2 genes.

1. D-Ribulose-5-phosphate 3-epimerase (rxn01116_c0), EC 5.1.3.1
   D-Ribulose5-phosphate <=> D-Xylulose5-phosphate  (cytosol)
   Genes: QQR13218_1

2. D-Fructose 6-phosphate:D-glyceraldehyde-3-phosphate glycolaldehyde transferase (rxn00785_c0), EC 2.2.1.1
   D-fructose-6-phosphate + Glyceraldehyde3-phosphate <=> D-Xylulose5-phosphate + D-Erythrose4-phosphate  (cytosol)
   Genes: QQR12203_1

3. Sedoheptulose-7-phosphate:D-glyceraldehyde-3-phosphate glycolaldehyde transferase (rxn01200_c0), EC 2.2.1.1
   Glyceraldehyde3-phosphate + Sedoheptulose7-phosphate <=> ribose-5-phosphate + D-Xylulose5-phosphate  (cytosol)
   Genes: QQR12203_1

4. sedoheptulose-7-phosphate:D-glyceraldehyde-3-phosphate glycolaldehydetransferase (rxn04443_c0), EC 2.2.1.1
   ribose-5-phosphate + Aminofructose 6-phosphate <=> Sedoheptulose7-phosphate + Iminoerythrose 4-phosphate  (cytosol)
   Genes: QQR12203_1

5. D-Sedoheptulose-7-phosphate:thiamin diphosphate glycolaldehydetransferase (rxn04678_c0), EC 2.2.1.1
   TPP + Sedoheptulose7-phosphate <=> ribose-5-phosphate + 2-(1,2-Dihydroxyethyl)-TPP  (cytosol)
   Genes: QQR12203_1

6. D-xylulose-5-phosphate:thiamin diphosphate glycolaldehydetransferase (rxn04676_c0), EC 2.2.1.1
   TPP + D-Xylulose5-phosphate <=> Glyceraldehyde3-phosphate + 2-(1,2-Dihydroxyethyl)-TPP  (cytosol)
   Genes: QQR12203_1

7. Sedoheptulose-7-phosphate:D-glyceraldehyde-3-phosphate glycolaldehyde transferase (rxn15228_c0), EC 2.2.1.1
   Glyceraldehyde3-phosphate + Sedoheptulose7-phosphate <=> D-Xylulose5-phosphate + alpha-D-Ribose 5-phosphate  (cytosol)
   Genes: QQR12203_1

8. beta-D-Fructose 6-phosphate:D-glyceraldehyde-3-phosphate glycolaldehyde transferase (rxn15271_c0), EC 2.2.1.1
   Glyceraldehyde3-phosphate + 6-O-phosphonato-beta-D-fructofuranose <=> D-Xylulose5-phosphate + D-Erythrose4-phosphate  (cytosol)
   Genes: QQR12203_1

9. sedoheptulose-7-phosphate:D-glyceraldehyde-3-phosphate glycolaldehydetransferase (rxn15630_c0), EC 2.2.1.1
   Aminofructose 6-phosphate + alpha-D-Ribose 5-phosphate <=> Sedoheptulose7-phosphate + Iminoerythrose 4-phosphate  (cytosol)
   Genes: QQR12203_1

10. D-Sedoheptulose-7-phosphate:thiamin diphosphate glycolaldehydetransferase (rxn15640_c0), EC 2.2.1.1
   TPP + Sedoheptulose7-phosphate <=> 2-(1,2-Dihydroxyethyl)-TPP + alpha-D-Ribose 5-phosphate  (cytosol)
   Genes: QQR12203_1